iEcE24377_1341 (pascalaldo/bigg_models_data): Histidine metabolism
Organism: an organism or community that the file does not name
10 reactions and 9 genes.
The model file names no subsystems; reactions are grouped by the subsystem or pathway that their identifiers have in BiGG, VMH, KEGG or MetaCyc, so a group may be only a fragment of its pathway.

1. phosphoribosylpyrophosphate synthetase (PRPPS), EC 2.7.6.1
   ATP + alpha-D-Ribose 5-phosphate <=> AMP + H+ + 5-Phospho-alpha-D-ribose 1-diphosphate  (cytosol)
   Genes: EcE24377A_1355

2. ATP phosphoribosyltransferase (ATPPRT), EC 2.4.2.17
   ATP + 5-Phospho-alpha-D-ribose 1-diphosphate => Diphosphate + 1-(5-Phosphoribosyl)-ATP  (cytosol)
   Genes: EcE24377A_2310

3. phosphoribosyl-ATP pyrophosphatase (PRATPP), EC 3.6.1.31
   H2O + 1-(5-Phosphoribosyl)-ATP => H+ + Diphosphate + 1-(5-Phosphoribosyl)-AMP  (cytosol)
   Genes: EcE24377A_2317

4. phosphoribosyl-AMP cyclohydrolase (PRAMPC), EC 3.5.4.19
   H2O + 1-(5-Phosphoribosyl)-AMP => 1-(5-Phosphoribosyl)-5-[(5-phosphoribosylamino)methylideneamino]imidazole-4-carboxamide  (cytosol)
   Genes: EcE24377A_2317

5. 1-(5-phosphoribosyl)-5-[(5-phosphoribosylamino)methylideneamino)imidazole-4-carboxamide isomerase (PRMICI), EC 5.3.1.16
   1-(5-Phosphoribosyl)-5-[(5-phosphoribosylamino)methylideneamino]imidazole-4-carboxamide <=> 5-[(5-phospho-1-deoxyribulos-1-ylamino)methylideneamino]-1-(5-phosphoribosyl)imidazole-4-carboxamide  (cytosol)
   Genes: EcE24377A_2315

6. Imidazole-glycerol-3-phosphate synthase (IG3PS), EC 2.4.2.-, 4.1.3.-, 4.3.2.
   L-Glutamine + 5-[(5-phospho-1-deoxyribulos-1-ylamino)methylideneamino]-1-(5-phosphoribosyl)imidazole-4-carboxamide => 5-Amino-1-(5-Phospho-D-ribosyl)imidazole-4-carboxamide + D-erythro-1-(Imidazol-4-yl)glycerol 3-phosphate + L-Glutamate + H+  (cytosol)
   Genes: EcE24377A_2314 and EcE24377A_2316

7. imidazoleglycerol-phosphate dehydratase (IGPDH), EC 4.2.1.19
   D-erythro-1-(Imidazol-4-yl)glycerol 3-phosphate => H2O + 3-(Imidazol-4-yl)-2-oxopropyl phosphate  (cytosol)
   Genes: EcE24377A_2313

8. histidinol-phosphate transaminase (HSTPT), EC 2.6.1.9
   L-Glutamate + 3-(Imidazol-4-yl)-2-oxopropyl phosphate => 2-Oxoglutarate + L-Histidinol phosphate  (cytosol)
   Genes: EcE24377A_2312

9. histidinol-phosphatase (HISTP), EC 3.1.3.15
   H2O + L-Histidinol phosphate => L-Histidinol + Phosphate  (cytosol)
   Genes: EcE24377A_2313

10. histidinol dehydrogenase (HISTD), EC 1.1.1.23
   H2O + L-Histidinol + 2 NAD+ => 3 H+ + L-Histidine + 2 NADH  (cytosol)
   Genes: EcE24377A_2311